CoA synthesis in Streptococcus mutans SF1
Subsystem of AGORA2 Streptococcus mutans SF1, a genome-scale metabolic model of Streptococcus mutans SF1, version 2.01. It holds 10 reactions and 11 genes.

reaction | equation | compartment | EC | gene rule | PMID
2 dehydropantoate formaldehyde lyase 3 methyl 2 oxobutanoate forming | 2-Dehydropantoate ⇌ 3-methyl-2-oxobutanoate + formaldehyde | cytosol | - | SMU80_RS03260 | -
acyl-carrier protein synthase | apoprotein + CoA → acyl carrier protein + H+ + adenosine 3,5-bismonophosphate(4-) | cytosol | 2.7.8.7 | SMU80_RS05465 | -
2 dehydropantoate 2 reductase | 2-Dehydropantoate + H+ + NADPH ⇌ NADP+ + (R)-Pantoate | cytosol | 1.1.1.169 | (SMU80_RS04840 or ilvC) or WP_002277913.1 or WP_002277913.1 | -
Pantothenate Kinase | ATP + (R)-Pantothenate → D-4-Phosphopantothenate + ADP + H+ | cytosol | 2.7.1.33 | 857121.3.217_7.peg | -
Phosphopantothenate-Cysteine Ligase | D-4-Phosphopantothenate + ATP + L-cysteine → N-((R)-4-Phosphopantothenoyl)-L-cysteine + AMP + H+ + Diphosphate | cytosol | 6.3.2.-, 6.3.2.5 | SMU80_RS04605 | -
Phosphopantothenoylcysteine Decarboxylase | N-((R)-4-Phosphopantothenoyl)-L-cysteine + H+ → CO2 + Pantetheine 4-phosphate | cytosol | 4.1.1.36 | 857121.3.916.peg | -
Phosphopantetheine Adenylyltransferase (Ec 2.7.7.3) | ATP + H+ + Pantetheine 4-phosphate → Dephospho-CoA + Diphosphate | cytosol | - | 857121.3.1248_15.peg | -
Dephospho Coenzyme A Kinase | ATP + Dephospho-CoA → ADP + CoA + H+ | cytosol | 2.7.1.24 | 857121.3.182_12.peg | -
ATP:Pantothenate 4-Phosphotransferase | ATP + pantetheine ⇌ ADP + H+ + Pantetheine 4-phosphate | cytosol | 2.7.1.33 | 857121.3.217_7.peg | -
(R)-4-Phosphopantothenate:L-Cysteine Ligase Ec:6.3.2.5 | D-4-Phosphopantothenate + CTP + L-cysteine → N-((R)-4-Phosphopantothenoyl)-L-cysteine + CMP + H+ + Diphosphate | cytosol | 6.3.2.5 | 857121.3.917.peg | -